iCN718 strain model 470.2913: Reactions with no subsystem
Organism: Acinetobacter baumannii strain 470.2913
67 reactions and 29 genes.

1. Mannose 1 phosphate guanylyltransferase, EC 2.7.7.13
   GTP C10H12N5O14P3 + H+ + D-Mannose 1-phosphate <=> GDP-D-mannose + Diphosphate  (cytosol)

2. EXOPOLYS
   2.794 DTDP-L-rhamnose + 0.265 GDP-D-mannose + 2.117 D-Glucose => 2.794 DTDP C10H13N2O11P2 + 0.265 UDP C9H11N2O12P2  (cytosol)

3. UMP kinase, EC 2.7.4.14, 2.7.4.22, 2.7.4.4
   ATP C10H12N5O13P3 + UMP C9H11N2O9P <=> ADP C10H12N5O10P2 + UDP C9H11N2O12P2  (cytosol)
   Genes: ABAYE2062 or ABAYE1577

4. Hydroxypyruvate isomerase, EC 5.3.1.22
   Hydroxypyruvate <=> 2-Hydroxy-3-oxopropanoate  (cytosol)
   Genes: ABAYE3188

5. L-aspartate oxidase, EC 1.4.3.16, 1.4.3.2
   L-Aspartate + H2O + O2 => Hydrogen peroxide + Ammonium + Oxaloacetate  (cytosol)
   Genes: ABAYE0935

6. Coproporphyrinogen oxidase (O2 required), EC 1.3.3.3
   Coproporphyrinogen III + 2 H+ + O2 => 2 CO2 + 2 H2O + Protoporphyrinogen IX  (cytosol)
   Genes: ABAYE0378

7. Acetate transporter
   Acetate [extracellular space] => Acetate [cytosol]

8. Inorganic phosphate exchange, diffusion
   Phosphate [cytosol] => Phosphate [extracellular space]
   Genes: ABAYE2820

9. 2-dehydro-3-deoxy-phosphogluconate aldolase, EC 4.1.3.16, 4.1.3.42
   4 Hydroxy 2 oxoglutarate C5H4O6 <=> Glyoxylate + Pyruvate  (cytosol)
   Genes: ABAYE3280

10. Glycolate dehydrogenase (NAD), EC 1.1.1.26, 1.1.1.29, 1.1.1.79
   Glyoxylate + H+ + NADH <=> Glycolate C2H3O3 + NAD+  (cytosol)

11. Glycolate dehydrogenase (NADP), EC 1.1.1.79
   Glyoxylate + H+ + NADPH <=> Glycolate C2H3O3 + NADP+  (cytosol)

12. Methylisocitrate lyase, EC 4.1.3.30
   Methylisocitrate <=> Pyruvate + Succinate  (cytosol)
   Genes: ABAYE3793

13. Acetolactate synthase (step 2)
   2-(alpha-Hydroxyethyl)thiamine diphosphate + Pyruvate => (S)-2-Acetolactate + Thiamine diphosphate  (cytosol)
   Genes: (ABAYE2836 or ABAYE3239 or ABAYE3240) or ABAYE1030 or ABAYE0157 or (ABAYE1947 and ABAYE1948)

14. PDC
   2-(alpha-Hydroxyethyl)thiamine diphosphate <=> Acetaldehyde + Thiamine diphosphate  (cytosol)
   Genes: ABAYE1030

15. GGTP1
   5-l-glutamyl-peptide + Taurine C2H7NO3S => 5-l-glutamyl-taurine + Peptide  (cytosol)
   Genes: ABAYE2905

16. GGTP2
   5-l-glutamyl-peptide + Se-methylselenocysteine => Gamma-gamma-se-methylselenocysteine + Peptide  (cytosol)
   Genes: ABAYE2905

17. (3R)-3-Hydroxybutanoyl-CoA hydro-lyase, EC 4.2.1.55
   (R)-3-Hydroxybutyryl-CoA <=> Crotonoyl-CoA + H2O  (cytosol)
   Genes: ABAYE2836 or ABAYE3239 or ABAYE3240

18. Valine transaminase, EC 2.6.1.42, 2.6.1.6
   2-Oxoglutarate + L-Valine <=> 3-Methyl-2-oxobutanoate + L-Glutamate  (cytosol)
   Genes: ABAYE0483

19. PROTEIN
   0.488 L-Alanine + 0.281 L-Arginine + 0.229 L-Asparagine + 0.229 L-Aspartate + 40 ATP C10H12N5O13P3 + 0.087 L-Cysteine + 0.25 L-Glutamine + 0.25 L-Glutamate + 0.582 Glycine + 0.09 L-Histidine + 0.276 L-Isoleucine + 0.428 L-Leucine + 0.326 L-Lysine + 0.146 L-Methionine + 0.176 L-Phenylalanine + 0.21 L-Proline + 0.205 L-Serine + 0.241 L-Threonine + 0.054 L-Tryptophan + 0.131 L-Tyrosine + 0.402 L-Valine => 40 ADP C10H12N5O10P2 + 40 Phosphate + protein  (cytosol)

20. MTAM_1
   5-Formyltetrahydrofolate + 2 H+ <=> H2O + 5,10-Methenyltetrahydrofolate  (cytosol)

21. Sodium transport (uniport)
   Sodium [extracellular space] <=> Sodium [cytosol]

22. O2 transport  diffusion
   O2 [extracellular space] <=> O2 [cytosol]

23. Undecaprenyl diphosphate synthase, EC 2.5.1, 2.5.1.31, 2.5.1.
   Farnesyl diphosphate + 8 Isopentenyl diphosphate => 8 Diphosphate + Undecaprenyl diphosphate  (cytosol)

24. 4-(cytidine 5'-diphospho)-2-C-methyl-D-erythritol kinase, EC 2.7.1.148
   4-(cytidine 5'-diphospho)-2-C-methyl-D-erythritol + ATP C10H12N5O13P3 => 2-phospho-4-(cytidine 5'-diphospho)-2-C-methyl-D-erythritol + ADP C10H12N5O10P2 + H+  (cytosol)

25. Isopentenyl-diphosphate D-isomerase, EC 5.3.3.2
   Isopentenyl diphosphate => Dimethylallyl diphosphate  (cytosol)

26. 1-hydroxy-2-methyl-2-(E)-butenyl 4-diphosphate reductase (dmpp), EC 1.17.1.2
   1-hydroxy-2-methyl-2-(E)-butenyl 4-diphosphate + H+ + NADH => Dimethylallyl diphosphate + H2O + NAD+  (cytosol)

27. ATP synthase (four protons for one ATP), EC 3.6.3.14
   ADP C10H12N5O10P2 [cytosol] + 4 H+ [extracellular space] + Phosphate [cytosol] <=> ATP C10H12N5O13P3 [cytosol] + H2O [cytosol] + 3 H+ [cytosol]

28. PYR5CD2
   1-Pyrroline-5-carboxylate + 2 H2O + NADP+ => L-Glutamate + H+ + NADH  (cytosol)

29. L arabinoase extracellular transport
   L-Arabinose [extracellular space] => L-Arabinose [cytosol]

30. D-galactose transport via ABC system, EC 3.6.3.17
   ATP C10H12N5O13P3 [cytosol] + D-Galactose [extracellular space] + H2O [cytosol] => ADP C10H12N5O10P2 [cytosol] + D-Galactose [cytosol] + H+ [cytosol] + Phosphate [cytosol]

31. Mannose transport via ABC transporter
   ATP C10H12N5O13P3 [cytosol] + H2O [cytosol] + D-Mannose [extracellular space] => ADP C10H12N5O10P2 [cytosol] + H+ [cytosol] + D-Mannose [cytosol] + Phosphate [cytosol]

32. Glycerol transport via channel
   Glycerol [cytosol] => Glycerol [extracellular space]

33. D xylose reversible transport
   D-Xylose [extracellular space] => D-Xylose [cytosol]

34. D-ribose transport via ABC system, EC 3.6.3.17
   ATP C10H12N5O13P3 [cytosol] + H2O [cytosol] + D-Ribose [extracellular space] => ADP C10H12N5O10P2 [cytosol] + H+ [cytosol] + Phosphate [cytosol] + D-Ribose [cytosol]

35. L-rhamnose transport (ATP-dependent)
   ATP C10H12N5O13P3 [cytosol] + H2O [cytosol] + L-Rhamnose [extracellular space] => ADP C10H12N5O10P2 [cytosol] + H+ [cytosol] + Phosphate [cytosol] + L-Rhamnose [cytosol]

36. D-aspartate transport, extracellular
   D-Aspartate [cytosol] => D-Aspartate [extracellular space]

37. Maltotriose transport via ABC system, EC 3.6.3
   ATP C10H12N5O13P3 [cytosol] + H2O [cytosol] + Maltotriose C18H32O16 [extracellular space] => ADP C10H12N5O10P2 [cytosol] + H+ [cytosol] + Maltotriose C18H32O16 [cytosol] + Phosphate [cytosol]

38. Inositol transport in via ABC transport
   ATP C10H12N5O13P3 [cytosol] + H2O [cytosol] + Myo-Inositol [extracellular space] => ADP C10H12N5O10P2 [cytosol] + H+ [cytosol] + Myo-Inositol [cytosol] + Phosphate [cytosol]

39. Propionate transport inout via proton symport
   H+ [extracellular space] + Propionate (n-C3:0) [extracellular space] => H+ [cytosol] + Propionate (n-C3:0) [cytosol]

40. D malate transport in via proton symport
   H+ [extracellular space] + D-Malate [extracellular space] => H+ [cytosol] + D-Malate [cytosol]

41. Pyruvate transport in via proton symport
   H+ [extracellular space] + Pyruvate [extracellular space] => H+ [cytosol] + Pyruvate [cytosol]

42. LACLt2
   L-Lactate [extracellular space] <=> L-Lactate [cytosol]
   Genes: ABAYE3799

43. 2-Oxobutanoate transport (transport mechanism unknown - evidence from biolog data)
   2-Oxobutanoate [extracellular space] <=> 2-Oxobutanoate [cytosol]

44. 2-Oxobutanoate formate lyase, EC 2.3.1, 2.3.1.54
   2-Oxobutanoate + CoA => Formate + Propanoyl-CoA  (cytosol)

45. GAR transformylase-T, EC 2.1.2, 2.1.2.-
   ATP C10H12N5O13P3 + Formate + N1-(5-Phospho-D-ribosyl)glycinamide => ADP C10H12N5O10P2 + N2-Formyl-N1-(5-phospho-D-ribosyl)glycinamide + H+ + Phosphate  (cytosol)
   Genes: ABAYE2179

46. FGFT
   N2-Formyl-N1-(5-phospho-D-ribosyl)glycinamide + 3 H+ + 5,6,7,8-Tetrahydrofolate => N1-(5-Phospho-D-ribosyl)glycinamide + H2O + 5,10-Methenyltetrahydrofolate  (cytosol)
   Genes: ABAYE0888 or ABAYE2179

47. Purine-nucleoside phosphorylase (Adenosine), EC 2.4.2.1
   Adenosine + Phosphate <=> Adenine + Alpha-D-Ribose 1-phosphate  (cytosol)
   Genes: ABAYE0062

48. Glycine oxidase, EC 1.4.3.19, 1.4.3.3
   Glycine + H2O + O2 => Glyoxylate + Hydrogen peroxide + Ammonium  (cytosol)
   Genes: ABAYE2910

49. HPOXR
   2 Hydrogen peroxide => 2 H2O + 2 O2  (cytosol)

50. Methyl cis aconitase
   2-Methylcitrate => Methylisocitrate  (cytosol)

51. 3-oxopropionyl-CoA:NAD+ oxidoreductase
   H+ + Malonyl CoA C24H33N7O19P3S + NADPH => 3-oxopropionyl-CoA + H2O + NADP+  (cytosol)

52. 3-hydroxypropionyl-CoA:NADP+ oxidoreductase, EC 1.1.1.-
   3-oxopropionyl-CoA + H+ + NADPH => 3-Hydroxypropionyl-CoA + NADP+  (cytosol)

53. Citrate lyase, EC 4.1.3.6
   Citrate => Acetate + Oxaloacetate  (cytosol)

54. GLCD
   D-Glucose + NADP+ => D-Gluconate + NADPH  (cytosol)
   Genes: ABAYE0351

55. ARApts
   Phosphoenolpyruvate [cytosol] + D-Xylose [extracellular space] => Pyruvate [cytosol] + D-Xylulose 5-phosphate [cytosol]

56. XYLpts
   D-Xylose [extracellular space] => D-Xylulose 5-phosphate [cytosol]

57. Nitrite transport, extracellular
   Nitrite [extracellular space] => Nitrite [cytosol]
   Genes: ABAYE1150 or ABAYE1725 or ABAYE1768 or ABAYE1785

58. DNA
   4.4 ATP C10H12N5O13P3 + 0.987 DATP C10H12N5O12P3 + 0.631 DCTP C9H12N3O13P3 + 0.631 DGTP C10H12N5O13P3 + 0.987 DTTP C10H13N2O14P3 => 4.4 ADP C10H12N5O10P2 + 4.4 Phosphate + 3.237 Diphosphate  (cytosol)

59. Dna sink transport reaction
   =>

60. RNA
   2.045 ATP C10H12N5O13P3 + 0.686 CTP C9H12N3O14P3 + 0.92 GTP C10H12N5O14P3 + 0.689 UTP C9H11N2O15P3 => 1.25 ADP C10H12N5O10P2 + 1.25 Phosphate + 3.091 Diphosphate + RNA c  (cytosol)

61. CAV
   0.163 CoA + 0.159 FAD + 0.274 FMN C17H19N4O9P + 0.405 Menaquinone 8 + 0.188 NAD+ + 0.168 NADP+ + 0.739 Pyridoxine + 0.281 5,6,7,8-Tetrahydrofolate => Cav c  (cytosol)

62. PHOSPHOLIPID
   0.12 2-Acyl-sn-glycero-3-phosphoethanolamine (n-C16:0) + 0.168 Cardiolipin (tetrahexadecanoyl, n-C16:0) + 0.548 Phosphatidylethanolamine (dihexadecanoyl, n-C16:0) + 0.302 Phosphatidylglycerol (dihexadecanoyl, n-C16:0) => Phospholipid c  (cytosol)

63. LIPIDS
   0.157 Beta hydroxy dodecanoic acid + 0.058 Decanoyl acyl carrier protein + 0.185 Dodecanoyl-ACP + 0.067 Heptadecanoyl-ACP + 0.06 Heptadecenoyl-ACP + 1.082 Hexanoyl acyl carrier protein + 0.74 Hexadecenoyl-ACP + 0.032 Octanoyl acyl carrier protein + 1.443 Octadecenoyl-ACP + 0.012 Pentadecanoyl-ACP + 0.013 Tetradecanoyl-ACP => 3.692 Acyl carrier protein + Lipids c  (cytosol)

64. LPS_1
   0.079 Beta hydroxy dodecanoic acid + 0.071 Beta hydroxy tetradecanoic acid + 0.037 Dodecanoyl-ACP + 0.018 DTDP-L-rhamnose + 0.821 D-Glucose + 0.014 Hexanoyl acyl carrier protein + 0.182 3-Deoxy-D-manno-2-octulosonate + 0.009 Octanoyl acyl carrier protein + 0.008 Octadecenoyl-ACP + 0.255 UDP N acetyl D galactosamine C17H25N3O17P2 + 0.365 UDP-N-acetyl-D-glucosamine + 0.656 UDPgalactose => 0.068 Acyl carrier protein + 0.068 DTDP C10H13N2O11P2 + Lps c + 1.276 UDP C9H11N2O12P2  (cytosol)

65. 5-methyltetrahydropteroyltriglutamate methyltransferase
   S-Adenosyl-L-homocysteine + H+ + 5 Methyltetrahydropteroyltri L glutamate C25H36N8O12 => S-Adenosyl-L-methionine + Tetrahydropteroyltri L glutamate C24H34N8O12  (cytosol)

66. ABAH
   2-Octaprenyl-3-methyl-6-methoxy- 1,4-benzoquinol + S-Adenosyl-L-methionine <=> S-Adenosyl-L-homocysteine + H+ + Ubiquinone-8  (cytosol)
   Genes: ABAYE3834

67. Homocysteine S-methyltransferase, EC 2.1.1, 2.1.1.10
   S-Adenosyl-L-methionine + L-Homocysteine => S-Adenosyl-L-homocysteine + H+ + L-Methionine  (cytosol)
   Genes: ABAYE2871